One subsystem of SRR9206441.asm1 (Gibbons-Lab/2021_microbiome_course_data), a genome-scale metabolic model of an organism or community that the file does not name: 14 reactions and 17 genes.
The model file names no subsystems; reactions are grouped by the subsystem or pathway that their identifiers have in BiGG, VMH, KEGG or MetaCyc, so a group may be only a fragment of its pathway.

- L-Aspartate + ATP ⇌ 4-Phospho-L-aspartate + ADP in the cytosol. Aspartate kinase (EC 2.7.2.4), encoded by k141_1045_1.
- L-Allo-threonine + Nicotinamide adenine dinucleotide phosphate ⇌ L-2-Amino-3-oxobutanoate + H+ + Nicotinamide adenine dinucleotide phosphate - reduced in the cytosol. L-allo-threonine dehydrogenase (EC 1.1.1.381), encoded by k141_1958_3.
- L-Homoserine + Nicotinamide adenine dinucleotide phosphate ⇌ L-Aspartate 4-semialdehyde + H+ + Nicotinamide adenine dinucleotide phosphate - reduced in the cytosol. Homoserine dehydrogenase (NADPH) (EC 1.1.1.3), encoded by k141_1045_1.
- L-Aspartate 4-semialdehyde + Pyruvate → 2,3-Dihydrodipicolinate + 2 H2O + H+ in the cytosol. Dihydrodipicolinate synthase, no gene assigned.
- 2,3-Dihydrodipicolinate + H+ + Nicotinamide adenine dinucleotide phosphate - reduced → Nicotinamide adenine dinucleotide phosphate + 2,3,4,5-Tetrahydrodipicolinate in the cytosol. Dihydrodipicolinate reductase (NADPH) (EC 1.3.1.26), encoded by k141_1113_13.
- H2O + Succinyl-CoA + 2,3,4,5-Tetrahydrodipicolinate → Coenzyme A + N-Succinyl-2-L-amino-6-oxoheptanedioate in the cytosol. Tetrahydrodipicolinate succinylase (EC 2.3.1.117), encoded by k141_1862_1 or k141_2485_2.
- 2-Oxoglutarate + N-Succinyl-LL-2,6-diaminoheptanedioate ⇌ L-Glutamate + N-Succinyl-2-L-amino-6-oxoheptanedioate in the cytosol. Succinyldiaminopimelate transaminase (EC 2.6.1.17), encoded by k141_1163_1 or k141_2020_3 or k141_2111_2 or k141_2197_3 or k141_397_4.
- H2O + N-Succinyl-LL-2,6-diaminoheptanedioate → LL-2,6-Diaminoheptanedioate + Succinate in the cytosol. Succinyl-diaminopimelate desuccinylase (EC 3.5.1.18), encoded by k141_499_3.
- LL-2,6-Diaminoheptanedioate ⇌ Meso-2,6-Diaminoheptanedioate in the cytosol. Diaminopimelate epimerase (EC 5.1.1.7), no gene assigned.
- Meso-2,6-Diaminoheptanedioate + H+ → CO2 + L-Lysine in the cytosol. Diaminopimelate decarboxylase (EC 4.1.1.20), encoded by k141_1804_1.
- H+ + L-Lysine → 1,5-Diaminopentane + CO2 in the cytosol. Lysine decarboxylase (EC 4.1.1.18), encoded by k141_789_4.
- L-Allo-threonine → Acetaldehyde + Glycine in the cytosol. L-allo-Threonine Aldolase, encoded by k141_1088_2 or k141_2154_5.
- H2O + O-Phospho-L-homoserine → Phosphate + L-Threonine in the cytosol. Threonine synthase (EC 4.2.3.1), encoded by k141_1696_3.
- L-Threonine → Acetaldehyde + Glycine in the cytosol. Threonine aldolase (EC 4.1.2.48, 4.1.2.5), encoded by k141_1088_2 or k141_2154_5 or k141_2323_3.

Genes: k141_1045_1, k141_1958_3, k141_1804_1, k141_1113_13, k141_789_4, k141_499_3, k141_1163_1, k141_2020_3, k141_2111_2, k141_2197_3, k141_397_4, k141_1862_1, k141_2485_2, k141_1088_2, k141_2154_5, k141_2323_3, k141_1696_3

Subsystem: Threonine and Lysine Metabolism